KBase model GCF_000186345.1: Transport, Inner Membrane
Organism: Isosphaera pallida ATCC 43644
17 reactions and 10 genes.
The model file names no subsystems; reactions are grouped by the subsystem or pathway that their identifiers have in BiGG, VMH, KEGG or MetaCyc, so a group may be only a fragment of its pathway.

1. D-xylose transport via ABC system
   H2O [cytosol] + ATP [cytosol] + Xylose [extracellular space] => ADP [cytosol] + Phosphate [cytosol] + H+ [cytosol] + Xylose [cytosol]
   Genes: ISOP_RS17625

2. D-xylose transport in via proton symport
   H+ [extracellular space] + Xylose [extracellular space] <=> H+ [cytosol] + Xylose [cytosol]
   Genes: ISOP_RS11825

3. D-glucosamine transport via PEP:Pyr PTS
   Phosphoenolpyruvate [cytosol] + GLUM [extracellular space] <=> Pyruvate [cytosol] + D-Glucosamine phosphate [cytosol]
   Genes: ISOP_RS03595 and ISOP_RS05890

4. D-fructose transport via PEP:Pyr PTS
   Phosphoenolpyruvate [cytosol] + D-Fructose [extracellular space] <=> Pyruvate [cytosol] + D-fructose-1-phosphate [cytosol]
   Genes: ISOP_RS03595 and ISOP_RS05900 and ISOP_RS05890

5. mannitol transport via PEP:Pyr PTS
   Phosphoenolpyruvate [cytosol] + D-Mannitol [extracellular space] <=> Pyruvate [cytosol] + D-mannitol-1-phosphate [cytosol]
   Genes: ISOP_RS03595 and ISOP_RS05890

6. maltose transport via PEP:Pyr PTS
   Phosphoenolpyruvate [cytosol] + Maltose [extracellular space] <=> Pyruvate [cytosol] + maltose-6-phosphate [cytosol]
   Genes: ISOP_RS03595 and ISOP_RS05890

7. sucrose transport via PEP:Pyr PTS
   Phosphoenolpyruvate [cytosol] + Sucrose [extracellular space] <=> Pyruvate [cytosol] + 6-Phosphosucrose [cytosol]
   Genes: ISOP_RS03595 and ISOP_RS05890

8. Galactitol transport via PEP:Pyr PTS
   Phosphoenolpyruvate [cytosol] + Dulcose [extracellular space] <=> Pyruvate [cytosol] + Galactitol 1-phosphate [cytosol]
   Genes: ISOP_RS03595 and ISOP_RS05890

9. N-Acetyl-D-glucosamine transport via PEP:Pyr PTS
   Phosphoenolpyruvate [cytosol] + N-Acetyl-D-glucosamine [extracellular space] <=> Pyruvate [cytosol] + N-Acetyl-D-glucosamine 6-phosphate [cytosol]
   Genes: ISOP_RS03595 and ISOP_RS05890

10. arbutin transport via PEP:Pyr PTS
   Phosphoenolpyruvate [cytosol] + Ursin [extracellular space] <=> Pyruvate [cytosol] + Arbutin-6P [cytosol]
   Genes: ISOP_RS03595 and ISOP_RS05890

11. D-sorbitol transport via PEP:Pyr PTS
   Phosphoenolpyruvate [cytosol] + Sorbitol [extracellular space] <=> Pyruvate [cytosol] + Sorbitol 6-phosphate [cytosol]
   Genes: ISOP_RS03595 and ISOP_RS05890

12. D-mannose transport via PEP:Pyr PTS
   Phosphoenolpyruvate [cytosol] + D-Mannose [extracellular space] <=> Pyruvate [cytosol] + D-mannose-6-phosphate [cytosol]
   Genes: ISOP_RS03595 and ISOP_RS05890

13. D-glucose transport via PEP:Pyr PTS
   D-Glucose [extracellular space] + Phosphoenolpyruvate [cytosol] <=> Pyruvate [cytosol] + D-glucose-6-phosphate [cytosol]
   Genes: ISOP_RS03595 and ISOP_RS05890

14. trehalose transport via PEP:Pyr PTS
   Phosphoenolpyruvate [cytosol] + TRHL [extracellular space] <=> Pyruvate [cytosol] + Trehalose 6-phosphate [cytosol]
   Genes: ISOP_RS03595 and ISOP_RS05890

15. Na+/glutamate symport
   L-Glutamate [extracellular space] + Na+ [extracellular space] <=> L-Glutamate [cytosol] + Na+ [cytosol]
   Genes: ISOP_RS12365

16. Pantothenate sodium symporter
   PAN [extracellular space] + Na+ [extracellular space] <=> PAN [cytosol] + Na+ [cytosol]
   Genes: ISOP_RS07255

17. monosaccharide-transporting ATPase, EC 3.6.3.17
   H2O [cytosol] + ATP [cytosol] + D-Ribose [extracellular space] => ADP [cytosol] + Phosphate [cytosol] + H+ [cytosol] + D-Ribose [cytosol]
   Genes: ISOP_RS17615 and ISOP_RS01355 and ISOP_RS17620

Genes: ISOP_RS17625, ISOP_RS03595, ISOP_RS05890, ISOP_RS05900, ISOP_RS12365, ISOP_RS07255, ISOP_RS11825, ISOP_RS17615, ISOP_RS01355, ISOP_RS17620